Pathway: Degradation of aromatic compounds - Helicobacter pylori 83
KEGG pathway hpx01220
Organism: Helicobacter pylori 83 (Prokaryotes > Bacteria > Campylobacterota > Helicobacter)
Derived from the reference map by orthology, which does not show that the pathway is active here.
Class: Pathway map

[Reactions]
2-Hydroxymuconate <=> gamma-Oxalocrotonate (R03966, EC 5.3.2.6). Catalysed by 4-oxalocrotonate tautomerase: dmpI (HMPREF0462_0976).
2-Hydroxy-5-methyl-cis,cis-muconate <=> 2-Oxo-5-methyl-cis-muconate (R05389, EC 5.3.2.6). Catalysed by 4-oxalocrotonate tautomerase: dmpI.
Phenol => 4-Hydroxybenzoate. 4-Hydroxybenzoate <=> Phenol + CO2 (R01238, EC 4.1.1.61). Catalysed by flavin prenyltransferase: HMPREF0462_1459.
